# Microbial metabolism in diverse environments - Alicyclobacillus acidoterrestris (part 2 of 2)
KEGG pathway aaco01120
Organism: Alicyclobacillus acidoterrestris (Prokaryotes > Bacteria > Bacilli > Alicyclobacillus)
Derived from the reference map by orthology, which does not show that the pathway is active here.

Further reactions
  4-Aminobutanoate <=> Succinate semialdehyde. 4-Aminobutanoate + 2-Oxoglutarate <=> Succinate semialdehyde + L-Glutamate (R01648, EC 2.6.1.19). Catalysed by 4-aminobutyrate aminotransferase / (S)-3-amino-2-methylpropionate transaminase / 5-aminovalerate transaminase: gabT.
  L-Glutamate <=> L-Glutamyl-tRNA(Glu). tRNA(Glu) + L-Glutamate + ATP <=> L-Glutamyl-tRNA(Glu) + Diphosphate + AMP (R05578, EC 6.1.1.17). Catalysed by glutamyl-tRNA synthetase: gluQRS (K1I37_06915), gltX (K1I37_12705).
  L-Glutamyl-tRNA(Glu) <=> (S)-4-Amino-5-oxopentanoate. L-Glutamyl-tRNA(Glu) + NADPH + H+ <=> (S)-4-Amino-5-oxopentanoate + tRNA(Glu) + NADP+ (R04109, EC 1.2.1.70). Catalysed by glutamyl-tRNA reductase: hemA (K1I37_12570).
  (S)-4-Amino-5-oxopentanoate <=> 5-Aminolevulinate. 5-Aminolevulinate <=> (S)-4-Amino-5-oxopentanoate (R02272, EC 5.4.3.8). Catalysed by glutamate-1-semialdehyde 2,1-aminomutase: hemL (K1I37_12545), K1I37_15640.
  5-Aminolevulinate <=> Porphobilinogen. 2 5-Aminolevulinate <=> Porphobilinogen + 2 H2O (R00036, EC 4.2.1.24). Catalysed by porphobilinogen synthase: hemB (K1I37_12550).
  Porphobilinogen <=> Hydroxymethylbilane. 4 Porphobilinogen + H2O <=> Hydroxymethylbilane + 4 Ammonia (R00084, EC 2.5.1.61). Catalysed by hydroxymethylbilane synthase: hemC (K1I37_12560).
  Hydroxymethylbilane <=> Uroporphyrinogen III. Hydroxymethylbilane <=> Uroporphyrinogen III + H2O (R03165, EC 4.2.1.75). Catalysed by uroporphyrinogen-III synthase: K1I37_04435, K1I37_12555; uroporphyrinogen III methyltransferase / synthase: cobA (K1I37_18640).
  Uroporphyrinogen III <=> Precorrin 2. 2 S-Adenosyl-L-methionine + Uroporphyrinogen III <=> 2 S-Adenosyl-L-homocysteine + Precorrin 2 (R03194, EC 2.1.1.107). Catalysed by uroporphyrin-III C-methyltransferase: cobA (K1I37_03310); uroporphyrinogen III methyltransferase / synthase: cobA.
  Isocitrate <=> 2-Oxoglutarate. Isocitrate + NAD+ <=> 2-Oxoglutarate + CO2 + NADH + H+ (R00709, EC 1.1.1.41). Catalysed by isocitrate dehydrogenase (NAD+): K1I37_04650.
  3-Phospho-D-glycerate <=> 3-Phosphonooxypyruvate. 3-Phospho-D-glycerate + NAD+ <=> 3-Phosphonooxypyruvate + NADH + H+ (R01513, EC 1.1.1.95). Catalysed by D-3-phosphoglycerate dehydrogenase / 2-oxoglutarate reductase: serA (K1I37_08890).
  Glycerone phosphate <=> Methylglyoxal. Glycerone phosphate <=> Methylglyoxal + Orthophosphate (R01016, EC 4.2.3.3). Catalysed by methylglyoxal synthase: K1I37_02655.
  D-Ribose 5-phosphate <=> 5-Phospho-alpha-D-ribose 1-diphosphate. ATP + D-Ribose 5-phosphate <=> AMP + 5-Phospho-alpha-D-ribose 1-diphosphate (R01049, EC 2.7.6.1). Catalysed by ribose-phosphate pyrophosphokinase: K1I37_01345.
  D-Lysine <=> 6-Amino-2-oxohexanoate. D-Lysine + 2-Oxo acid <=> 6-Amino-2-oxohexanoate + D-Amino acid (R02851, EC 2.6.1.21). Catalysed by D-alanine transaminase: K1I37_07960.
  L-Serine <=> O-Acetyl-L-serine. L-Serine + Acetyl-CoA <=> O-Acetyl-L-serine + CoA (R00586, EC 2.3.1.30). Catalysed by serine O-acetyltransferase: K1I37_18290.
  Hydrogen sulfide + O-Acetyl-L-serine <=> Acetate + L-Cysteine. O-Acetyl-L-serine + Hydrogen sulfide <=> L-Cysteine + Acetate (R00897, EC 2.5.1.47). Catalysed by cysteine synthase: cysK (K1I37_18195), cysK (K1I37_20085).
  L-Serine <=> 5,10-Methylenetetrahydromethanopterin. L-Serine + 5,6,7,8-Tetrahydromethanopterin <=> 5,10-Methylenetetrahydromethanopterin + Glycine + H2O (R09099, EC 2.1.2.1). Catalysed by glycine hydroxymethyltransferase: K1I37_02840, K1I37_13270.
  2-Phospho-D-glycerate <=> 3-Phospho-D-glycerate (R01518, EC 5.4.2.12). Catalysed by 2,3-bisphosphoglycerate-independent phosphoglycerate mutase: gpmI (K1I37_05385).
  alpha-D-Glucose 6-phosphate <=> beta-D-Fructose 6-phosphate (R02740, EC 5.3.1.9). Catalysed by glucose-6-phosphate isomerase: K1I37_20315.
  4-Hydroxybenzoate <=> Phenol. 4-Hydroxybenzoate <=> Phenol + CO2 (R01238, EC 4.1.1.61). Catalysed by vanillate/4-hydroxybenzoate decarboxylase subunit C: K1I37_18805; flavin prenyltransferase: K1I37_08800, K1I37_18800; vanillate/4-hydroxybenzoate decarboxylase subunit D: K1I37_18810.
  Formate <=> CO2. Formate + NAD+ <=> H+ + CO2 + NADH (R00519, EC 1.17.1.9). Catalysed by formate dehydrogenase major subunit: fdhF (K1I37_02240), fdhF (K1I37_06200), fdhF (K1I37_06415), fdhF (K1I37_06560).
  4-Hydroxybenzoate <=> 3,4-Dihydroxybenzoate. 4-Hydroxybenzoate + Oxygen + NADPH + H+ <=> 3,4-Dihydroxybenzoate + NADP+ + H2O (R01298, EC 1.14.13.2). Catalysed by p-hydroxybenzoate 3-monooxygenase: pobA (K1I37_06130).
  2,3-Dihydroxytoluene <=> 2-Hydroxy-6-keto-2,4-heptadienoate. 2,3-Dihydroxytoluene + Oxygen <=> 2-Hydroxy-6-keto-2,4-heptadienoate (R04089, EC 1.13.11.2). Catalysed by catechol 2,3-dioxygenase: K1I37_14050.
  Formaldehyde <=> Formate. Formaldehyde + NAD+ + H2O <=> Formate + NADH + H+ (R00604, EC 1.2.1.46). Catalysed by glutathione-independent formaldehyde dehydrogenase: fdhA (K1I37_06095).
  S-(Hydroxymethyl)glutathione <=> S-Formylglutathione. S-(Hydroxymethyl)glutathione + NAD+ <=> S-Formylglutathione + NADH + H+ (R06983, EC 1.1.1.284). Catalysed by S-(hydroxymethyl)glutathione dehydrogenase / alcohol dehydrogenase: K1I37_06880.
  4-Hydroxybenzaldehyde <=> 4-Hydroxybenzoate. 4-Hydroxybenzaldehyde + NADP+ + H2O <=> 4-Hydroxybenzoate + NADPH + H+ (R01294, EC 1.2.1.96). Catalysed by 4-hydroxybenzaldehyde dehydrogenase (NADP+): K1I37_11200.
  D-Gluconic acid <=> 6-Phospho-D-gluconate. ATP + D-Gluconic acid <=> ADP + 6-Phospho-D-gluconate (R01737, EC 2.7.1.12). Catalysed by gluconokinase: K1I37_02640.
  D-Gluconic acid <=> 2-Keto-D-gluconic acid. D-Gluconic acid + NADP+ <=> 2-Keto-D-gluconic acid + NADPH + H+ (R01739, EC 1.1.1.215). Catalysed by glyoxylate/hydroxypyruvate/2-ketogluconate reductase: K1I37_16325.
  L-Aspartate 4-semialdehyde <=> (2S,4S)-4-Hydroxy-2,3,4,5-tetrahydrodipicolinate. L-Aspartate 4-semialdehyde + Pyruvate <=> (2S,4S)-4-Hydroxy-2,3,4,5-tetrahydrodipicolinate + H2O (R10147, EC 4.3.3.7). Catalysed by 4-hydroxy-tetrahydrodipicolinate synthase: dapA (K1I37_10350).
  3-Hydroxypimeloyl-CoA <=> 3-Oxopimeloyl-CoA. 3-Hydroxypimeloyl-CoA + NAD+ <=> 3-Oxopimeloyl-CoA + NADH + H+ (R05305, EC 1.1.1.35). Catalysed by 3-hydroxyacyl-CoA dehydrogenase: K1I37_08030.
  3-Oxopimeloyl-CoA <=> Glutaryl-CoA. 3-Oxopimeloyl-CoA + CoA <=> Glutaryl-CoA + Acetyl-CoA (R05586, EC 2.3.1.16). Catalysed by acetyl-CoA acyltransferase: K1I37_08035.
  Xanthine <=> Urate. Xanthine + NAD+ + H2O <=> Urate + NADH + H+ (R02103, EC 1.17.1.4). Catalysed by xanthine dehydrogenase molybdenum-binding subunit: K1I37_00680, K1I37_14205; xanthine dehydrogenase FAD-binding subunit: K1I37_00650.
  Urea <=> HCO3- + Ammonia. Urea + 2 H2O <=> HCO3- + 2 Ammonia (R13420, EC 3.5.1.5). Catalysed by urease subunit alpha: ureC (K1I37_05930); urease subunit gamma/beta: ureA (K1I37_05925).
  Ammonia <=> L-Glutamine. ATP + L-Glutamate + Ammonia <=> ADP + Orthophosphate + L-Glutamine (R00253, EC 6.3.1.2). Catalysed by glutamine synthetase: glnA (K1I37_00900), glnA (K1I37_10715), glnA (K1I37_19640).
  Allantoate <=> (S)-Ureidoglycine. Allantoate + H2O <=> (S)-Ureidoglycine + Ammonia + CO2 (R02423, EC 3.5.3.9). Catalysed by allantoate deiminase: K1I37_05860, K1I37_18835.
  Acrylic acid <=> Acrylamide. Acrylic acid + Ammonia <=> Acrylamide + H2O (R05551, EC 3.5.1.4). Catalysed by amidase: K1I37_05880, K1I37_07110.
  3'-Phosphoadenylyl sulfate <=> Adenylyl sulfate. 3'-Phosphoadenylyl sulfate + H2O <=> Adenylyl sulfate + Orthophosphate (R00508, EC 3.1.3.7). Catalysed by bifunctional oligoribonuclease and PAP phosphatase NrnA: K1I37_10290.
  O-Succinyl-L-homoserine + Hydrogen sulfide <=> L-Homocysteine + Succinate (R01288, EC 2.5.1.48). Catalysed by cystathionine gamma-synthase: K1I37_07125.
  Thiosulfate <=> Sulfite. Thiosulfate + Cyanide ion <=> Sulfite + Thiocyanate (R01931, EC 2.8.1.1). Catalysed by thiosulfate/3-mercaptopyruvate sulfurtransferase: K1I37_07465.
  Parapyruvate <=> Pyruvate. Parapyruvate <=> 2 Pyruvate (R00008, EC 4.1.3.17). Catalysed by 4-hydroxy-4-methyl-2-oxoglutarate aldolase: K1I37_05685.
  D-Glucose 1-phosphate <=> UDP-glucose. UTP + D-Glucose 1-phosphate <=> Diphosphate + UDP-glucose (R00289, EC 2.7.7.9). Catalysed by UTP--glucose-1-phosphate uridylyltransferase: galU (K1I37_03220), galU (K1I37_15770).
  4-Carboxy-4-hydroxy-2-oxoadipate <=> Pyruvate + Oxaloacetate. 4-Carboxy-4-hydroxy-2-oxoadipate <=> Oxaloacetate + Pyruvate (R00350, EC 4.1.3.17). Catalysed by 4-hydroxy-4-methyl-2-oxoglutarate aldolase: K1I37_05685.
  Ethanol <=> Acetaldehyde. Ethanol + NADP+ <=> Acetaldehyde + NADPH + H+ (R00746, EC 1.1.1.2). Catalysed by alcohol dehydrogenase (NADP+): K1I37_12890.
  Ethanol <=> Acetaldehyde. Ethanol + NAD+ <=> Acetaldehyde + NADH + H+ (R00754, EC 1.1.1.1). Catalysed by alcohol dehydrogenase: K1I37_00955; S-(hydroxymethyl)glutathione dehydrogenase / alcohol dehydrogenase: K1I37_06880; alcohol dehydrogenase, propanol-preferring: K1I37_18425.
  D-Fructose 1-phosphate <=> Glycerone phosphate. D-Fructose 1-phosphate <=> Glycerone phosphate + D-Glyceraldehyde (R02568, EC 4.1.2.13). Catalysed by fructose-bisphosphate aldolase, class I: K1I37_16245.
  beta-D-Glucose <=> beta-D-Glucose 6-phosphate. ATP + beta-D-Glucose <=> ADP + beta-D-Glucose 6-phosphate (R01600, EC 2.7.1.2). Catalysed by glucokinase: K1I37_01085, K1I37_13770, K1I37_18895.
  alpha-D-Glucose <=> alpha-D-Glucose 6-phosphate. ATP + alpha-D-Glucose <=> ADP + alpha-D-Glucose 6-phosphate (R01786, EC 2.7.1.2). Catalysed by glucokinase: K1I37_01085, K1I37_13770, K1I37_18895.
  D-Glucose 1-phosphate <=> alpha-D-Glucose 6-phosphate (R00959, EC 5.4.2.2). Catalysed by phosphoglucomutase: K1I37_19615; phosphomannomutase / phosphoglucomutase: K1I37_00845.
  Butanal <=> Butanoyl-CoA. Butanal + CoA + NAD+ <=> Butanoyl-CoA + NADH + H+ (R01172, EC 1.2.1.10). Catalysed by acetaldehyde dehydrogenase: K1I37_06155.
  myo-Inositol <=> 2,4,6/3,5-Pentahydroxycyclohexanone. myo-Inositol + NAD+ <=> 2,4,6/3,5-Pentahydroxycyclohexanone + NADH + H+ (R01183, EC 1.1.1.18). Catalysed by myo-inositol 2-dehydrogenase / D-chiro-inositol 1-dehydrogenase: K1I37_13295.
  2,4,6/3,5-Pentahydroxycyclohexanone <=> 3D-3,5/4-Trihydroxycyclohexane-1,2-dione. 2,4,6/3,5-Pentahydroxycyclohexanone <=> 3D-3,5/4-Trihydroxycyclohexane-1,2-dione + H2O (R02782, EC 4.2.1.44). Catalysed by inosose dehydratase: iolE (K1I37_13300).
  3D-3,5/4-Trihydroxycyclohexane-1,2-dione <=> 5-Deoxy-D-glucuronate. 3D-3,5/4-Trihydroxycyclohexane-1,2-dione + H2O <=> 5-Deoxy-D-glucuronate (R08603, EC 3.7.1.22). Catalysed by 3D-(3,5/4)-trihydroxycyclohexane-1,2-dione acylhydrolase (decyclizing): iolD (K1I37_13305).
  5-Deoxy-D-glucuronate <=> 2-Deoxy-5-keto-D-gluconic acid (R08503, EC 5.3.1.30). Catalysed by 5-deoxy-glucuronate isomerase: iolB (K1I37_13315).
  2-Deoxy-5-keto-D-gluconic acid <=> 2-Deoxy-5-keto-D-gluconic acid 6-phosphate. 2-Deoxy-5-keto-D-gluconic acid + ATP <=> 2-Deoxy-5-keto-D-gluconic acid 6-phosphate + ADP (R05661, EC 2.7.1.92). Catalysed by 5-dehydro-2-deoxygluconokinase: iolC (K1I37_13310).
  2-Deoxy-5-keto-D-gluconic acid 6-phosphate <=> Glycerone phosphate. 2-Deoxy-5-keto-D-gluconic acid 6-phosphate <=> 3-Oxopropanoate + Glycerone phosphate (R05378, EC 4.1.2.29). Catalysed by 6-phospho-5-dehydro-2-deoxy-D-gluconate aldolase: fba (K1I37_13280).
  D-Glucuronate <=> D-Fructuronate (R01482, EC 5.3.1.12). Catalysed by glucuronate isomerase: uxaC.
  Pyridoxine <=> Pyridoxal. Pyridoxine + NADP+ <=> Pyridoxal + NADPH + H+ (R01708, EC 1.1.1.65). Catalysed by pyridoxine 4-dehydrogenase: K1I37_11330.
  L-Homoserine <=> O-Phospho-L-homoserine. ATP + L-Homoserine <=> ADP + O-Phospho-L-homoserine (R01771, EC 2.7.1.39). Catalysed by homoserine kinase: thrB (K1I37_08090).
  O-Phospho-L-homoserine <=> L-Threonine. O-Phospho-L-homoserine + H2O <=> L-Threonine + Orthophosphate (R01466, EC 4.2.3.1). Catalysed by threonine synthase: thrC (K1I37_08085).
  L-Threonine <=> Glycine. L-Threonine <=> Glycine + Acetaldehyde (R00751, EC 4.1.2.48). Catalysed by threonine aldolase: ltaE (K1I37_18705).
  L-Homoserine <=> L-Aspartate 4-semialdehyde. L-Homoserine + NAD+ <=> L-Aspartate 4-semialdehyde + NADH + H+ (R01773, EC 1.1.1.3). Catalysed by homoserine dehydrogenase: K1I37_10895, K1I37_17080.
  L-Homoserine <=> L-Aspartate 4-semialdehyde. L-Homoserine + NADP+ <=> L-Aspartate 4-semialdehyde + NADPH + H+ (R01775, EC 1.1.1.3). Catalysed by homoserine dehydrogenase: K1I37_10895, K1I37_17080.
  L-Homoserine <=> O-Succinyl-L-homoserine. Succinyl-CoA + L-Homoserine <=> CoA + O-Succinyl-L-homoserine (R01777, EC 2.3.1.46). Catalysed by homoserine O-succinyltransferase/O-acetyltransferase: metA (K1I37_13670).
  Links 3-Hydroxy-5,9,17-trioxo-4,5:9,10-disecoandrosta-1(10),2-dien-4-oate and 3-[(3aS,4S,7aS)-7a-Methyl-1,5-dioxo-octahydro-1H-inden-4-yl]propanoate. 3-Hydroxy-5,9,17-trioxo-4,5:9,10-disecoandrosta-1(10),2-dien-4-oate + H2O <=> 3-[(3aS,4S,7aS)-7a-Methyl-1,5-dioxo-octahydro-1H-inden-4-yl]propanoate + (2Z,4Z)-2-Hydroxyhexa-2,4-dienoate (R09883, EC 3.7.1.17). Catalysed by 4,5:9,10-diseco-3-hydroxy-5,9,17-trioxoandrosta-1(10),2-diene-4-oate hydrolase: K1I37_05675.
  L-Rhamnose <=> L-Rhamnulose (R02437, EC 5.3.1.14). Catalysed by L-rhamnose isomerase / sugar isomerase: rhaI (K1I37_06610).
  L-Rhamnulose <=> L-Rhamnulose 1-phosphate. ATP + L-Rhamnulose <=> ADP + L-Rhamnulose 1-phosphate (R03014, EC 2.7.1.5). Catalysed by rhamnulokinase: K1I37_06600.
  (S)-Lactate <=> Pyruvate. (S)-Lactate + NAD+ <=> Pyruvate + NADH + H+ (R00703, EC 1.1.1.27). Catalysed by L-lactate dehydrogenase: K1I37_10655.
  (4R,7R)-4-Isopropenyl-7-methyl-2-oxo-oxepanone <=> (3R)-6-Hydroxy-3-isopropenyl-heptanoate. (4R,7R)-4-Isopropenyl-7-methyl-2-oxo-oxepanone + H2O <=> (3R)-6-Hydroxy-3-isopropenyl-heptanoate (R06390, EC 3.1.1.83). Catalysed by epsilon-lactone hydrolase: K1I37_00605.
  epsilon-Caprolactone <=> 6-Hydroxyhexanoic acid. epsilon-Caprolactone + H2O <=> 6-Hydroxyhexanoic acid (R03751, EC 3.1.1.83). Catalysed by epsilon-lactone hydrolase: K1I37_00605.
  4-Hydroxyphenylacetate <=> 3,4-Dihydroxyphenylacetate. 4-Hydroxyphenylacetate + Oxygen + NADH + H+ <=> 3,4-Dihydroxyphenylacetate + NAD+ + H2O (R02698, EC 1.14.14.9). Catalysed by anthranilate 3-monooxygenase (FAD) / 4-hydroxyphenylacetate 3-monooxygenase: K1I37_05145.
  N-Succinyl-LL-2,6-diaminoheptanedioate <=> LL-2,6-Diaminoheptanedioate. N-Succinyl-LL-2,6-diaminoheptanedioate + H2O <=> Succinate + LL-2,6-Diaminoheptanedioate (R02734, EC 3.5.1.18). Catalysed by succinyl-diaminopimelate desuccinylase: pepV (K1I37_11865).
  LL-2,6-Diaminoheptanedioate <=> meso-2,6-Diaminoheptanedioate (R02735, EC 5.1.1.7). Catalysed by diaminopimelate epimerase: dapF (K1I37_13040).
  meso-2,6-Diaminoheptanedioate <=> L-Lysine. meso-2,6-Diaminoheptanedioate <=> L-Lysine + CO2 (R00451, EC 4.1.1.20). Catalysed by diaminopimelate decarboxylase: lysA (K1I37_05335).
  D-Fructose <=> D-Fructose 1-phosphate. Protein N(pi)-phospho-L-histidine + D-Fructose <=> Protein histidine + D-Fructose 1-phosphate (R03232, EC 2.7.1.202). Catalysed by fructose PTS system EIIBC or EIIC component: K1I37_07065.
  3-Hydroxy-2-methylpyridine-4,5-dicarboxylate <=> 3-Hydroxy-2-methylpyridine-5-carboxylate. 3-Hydroxy-2-methylpyridine-4,5-dicarboxylate <=> 3-Hydroxy-2-methylpyridine-5-carboxylate + CO2 (R03461, EC 4.1.1.51). Catalysed by 3-hydroxy-2-methylpyridine-4,5-dicarboxylate 4-decarboxylase: K1I37_05115.
  D-Allose 6-phosphate <=> D-Allulose 6-phosphate (R09030, EC 5.3.1.6). Catalysed by ribose 5-phosphate isomerase B: rpiB.
  3-Hydroxy-3-(4-methylpent-3-en-1-yl)glutaryl-CoA <=> 7-Methyl-3-oxo-6-octenoyl-CoA. 3-Hydroxy-3-(4-methylpent-3-en-1-yl)glutaryl-CoA <=> 7-Methyl-3-oxo-6-octenoyl-CoA + Acetate (R08090, EC 4.1.3.4). Catalysed by hydroxymethylglutaryl-CoA lyase: K1I37_17800.
  7-Methyl-3-oxo-6-octenoyl-CoA <=> 5-Methylhex-4-enoyl-CoA + Acetyl-CoA. 7-Methyl-3-oxo-6-octenoyl-CoA + CoA <=> 5-Methylhex-4-enoyl-CoA + Acetyl-CoA (R08091, EC 2.3.1.16). Catalysed by acetyl-CoA acyltransferase: K1I37_08035.
  (2E)-5-Methylhexa-2,4-dienoyl-CoA <=> 3-Hydroxy-5-methylhex-4-enoyl-CoA. (2E)-5-Methylhexa-2,4-dienoyl-CoA + H2O <=> 3-Hydroxy-5-methylhex-4-enoyl-CoA (R08093, EC 4.2.1.17). Catalysed by enoyl-CoA hydratase: K1I37_19055.
  5-Methyl-3-oxo-4-hexenoyl-CoA <=> 3-Methylcrotonyl-CoA. 5-Methyl-3-oxo-4-hexenoyl-CoA + CoA <=> 3-Methylcrotonyl-CoA + Acetyl-CoA (R08095, EC 2.3.1.16). Catalysed by acetyl-CoA acyltransferase: K1I37_08035.
  O-Phospho-L-serine <=> 3-Phosphonooxypyruvate. O-Phospho-L-serine + 2-Oxoglutarate <=> 3-Phosphonooxypyruvate + L-Glutamate (R04173, EC 2.6.1.52). Catalysed by phosphoserine aminotransferase: serC (K1I37_08895).
  2,3,4,5-Tetrahydrodipicolinate <=> (2S,4S)-4-Hydroxy-2,3,4,5-tetrahydrodipicolinate. 2,3,4,5-Tetrahydrodipicolinate + NAD+ + H2O <=> (2S,4S)-4-Hydroxy-2,3,4,5-tetrahydrodipicolinate + NADH + H+ (R04198, EC 1.17.1.8). Catalysed by 4-hydroxy-tetrahydrodipicolinate reductase: dapB (K1I37_11475).
  2,3,4,5-Tetrahydrodipicolinate <=> (2S,4S)-4-Hydroxy-2,3,4,5-tetrahydrodipicolinate. 2,3,4,5-Tetrahydrodipicolinate + NADP+ + H2O <=> (2S,4S)-4-Hydroxy-2,3,4,5-tetrahydrodipicolinate + NADPH + H+ (R04199, EC 1.17.1.8). Catalysed by 4-hydroxy-tetrahydrodipicolinate reductase: dapB.
  Protoanemonin <=> cis-Acetylacrylate. Protoanemonin + H2O <=> cis-Acetylacrylate (R05510, EC 3.1.1.45). Catalysed by carboxymethylenebutenolidase: K1I37_19620.
  2,3,4,5-Tetrahydrodipicolinate <=> N-Succinyl-2-L-amino-6-oxoheptanedioate. Succinyl-CoA + 2,3,4,5-Tetrahydrodipicolinate + H2O <=> CoA + N-Succinyl-2-L-amino-6-oxoheptanedioate (R04365, EC 2.3.1.117). Catalysed by 2,3,4,5-tetrahydropyridine-2,6-dicarboxylate N-succinyltransferase: dapD (K1I37_02615).
  N-Succinyl-LL-2,6-diaminoheptanedioate <=> N-Succinyl-2-L-amino-6-oxoheptanedioate. N-Succinyl-LL-2,6-diaminoheptanedioate + 2-Oxoglutarate <=> N-Succinyl-2-L-amino-6-oxoheptanedioate + L-Glutamate (R04475, EC 2.6.1.17). Catalysed by acetylornithine/N-succinyldiaminopimelate aminotransferase: K1I37_08855.
  cis-4-Carboxymethylenebut-2-en-4-olide <=> 2-Maleylacetate. cis-4-Carboxymethylenebut-2-en-4-olide + H2O <=> 2-Maleylacetate (R03893, EC 3.1.1.45). Catalysed by carboxymethylenebutenolidase: K1I37_19620.
  3-Sulfocatechol <=> 2-Hydroxymuconate. 3-Sulfocatechol + Oxygen + H2O <=> 2-Hydroxymuconate + Sulfite (R07795, EC 1.13.11.2). Catalysed by catechol 2,3-dioxygenase: K1I37_14050.
  Chloroacetaldehyde <=> Chloroacetic acid. Chloroacetaldehyde + NAD+ + H2O <=> Chloroacetic acid + NADH + H+ (R05286, EC 1.2.1.3). Catalysed by aldehyde dehydrogenase (NAD+): K1I37_18870.
  Chloroacetic acid <=> Glycolate. Chloroacetic acid + H2O <=> Glycolate + Hydrochloric acid (R05287, EC 3.8.1.2). Catalysed by 2-haloacid dehalogenase: K1I37_13625.
  trans-3-Chloro-2-propene-1-ol <=> trans-3-Chloroallyl aldehyde. trans-3-Chloro-2-propene-1-ol + NAD+ <=> trans-3-Chloroallyl aldehyde + NADH + H+ (R05233, EC 1.1.1.1). Catalysed by alcohol dehydrogenase: K1I37_00955; S-(hydroxymethyl)glutathione dehydrogenase / alcohol dehydrogenase: K1I37_06880; alcohol dehydrogenase, propanol-preferring: K1I37_18425.
  trans-3-Chloroallyl aldehyde <=> trans-3-Chloroacrylic acid. trans-3-Chloroallyl aldehyde + H2O <=> trans-3-Chloroacrylic acid + 2 H+ (R05237, EC 1.2.1.3). Catalysed by aldehyde dehydrogenase (NAD+): K1I37_18870.
  cis-3-Chloro-2-propene-1-ol <=> cis-3-Chloroallyl aldehyde. cis-3-Chloro-2-propene-1-ol + NAD+ <=> cis-3-Chloroallyl aldehyde + NADH + H+ (R05234, EC 1.1.1.1). Catalysed by alcohol dehydrogenase: K1I37_00955; S-(hydroxymethyl)glutathione dehydrogenase / alcohol dehydrogenase: K1I37_06880; alcohol dehydrogenase, propanol-preferring: K1I37_18425.
  cis-3-Chloroallyl aldehyde <=> cis-3-Chloroacrylic acid. cis-3-Chloroallyl aldehyde + H2O <=> cis-3-Chloroacrylic acid + 2 H+ (R05238, EC 1.2.1.3). Catalysed by aldehyde dehydrogenase (NAD+): K1I37_18870.
  4-Hydroxyphthalate <=> 3-Hydroxybenzoate. 4-Hydroxyphthalate <=> 3-Hydroxybenzoate + CO2 (R05375, EC 4.1.1.55). Catalysed by 4,5-dihydroxyphthalate decarboxylase: K1I37_00655.
  3-Vinylcatechol <=> 2-Hydroxy-6-oxoocta-2,4,7-trienoate. 3-Vinylcatechol + Oxygen <=> 2-Hydroxy-6-oxoocta-2,4,7-trienoate (R05404, EC 1.13.11.2). Catalysed by catechol 2,3-dioxygenase: K1I37_14050.
  Benzoylacetyl-CoA <=> Benzoyl-CoA. Benzoylacetyl-CoA + CoA <=> Benzoyl-CoA + Acetyl-CoA (R05506, EC 2.3.1.16). Catalysed by acetyl-CoA acyltransferase: K1I37_08035.
  4-Chlorocatechol <=> 5-Chloro-2-hydroxymuconic semialdehyde. 4-Chlorocatechol + Oxygen <=> 5-Chloro-2-hydroxymuconic semialdehyde (R05406, EC 1.13.11.2). Catalysed by catechol 2,3-dioxygenase: K1I37_14050.
  Lactoyl-CoA <=> (S)-Lactate. Lactoyl-CoA + Acetate <=> (S)-Lactate + Acetyl-CoA (R05508, EC 2.8.3.1). Catalysed by propionate CoA-transferase: K1I37_17545, K1I37_17560.
  cis-2-Chloro-4-carboxymethylenebut-2-en-1,4-olide <=> 2-Chloromaleylacetate. cis-2-Chloro-4-carboxymethylenebut-2-en-1,4-olide + H2O <=> 2-Chloromaleylacetate (R05511, EC 3.1.1.45). Catalysed by carboxymethylenebutenolidase: K1I37_19620.
  trans-4-Carboxymethylenebut-2-en-4-olide <=> 2-Maleylacetate. trans-4-Carboxymethylenebut-2-en-4-olide + H2O <=> 2-Maleylacetate (R06838, EC 3.1.1.45). Catalysed by carboxymethylenebutenolidase: K1I37_19620.
  D-Mannonate <=> 2-Dehydro-3-deoxy-D-gluconate. D-Mannonate <=> 2-Dehydro-3-deoxy-D-gluconate + H2O (R05606, EC 4.2.1.8). Catalysed by mannonate dehydratase: uxuA (K1I37_19210).
  (4S,7R)-4-Isopropenyl-7-methyl-2-oxo-oxepanone <=> (3S)-6-Hydroxy-3-isopropenyl-heptanoate. (4S,7R)-4-Isopropenyl-7-methyl-2-oxo-oxepanone + H2O <=> (3S)-6-Hydroxy-3-isopropenyl-heptanoate (R06392, EC 3.1.1.83). Catalysed by epsilon-lactone hydrolase: K1I37_00605.
  2,5-Dichloro-carboxymethylenebut-2-en-4-olide <=> 2,5-Dichloro-4-oxohex-2-enedioate. 2,5-Dichloro-carboxymethylenebut-2-en-4-olide + H2O <=> 2,5-Dichloro-4-oxohex-2-enedioate (R06835, EC 3.1.1.45). Catalysed by carboxymethylenebutenolidase: K1I37_19620.
  4-Hydroxyphenacyl alcohol <=> 4-Hydroxybenzoate. 4-Hydroxyphenacyl alcohol + Oxygen <=> 4-Hydroxybenzoate + Formate (R01305, EC 1.13.11.41). Catalysed by 2,4'-dihydroxyacetophenone dioxygenase: K1I37_05795, K1I37_17830.
  1-Hydroxymethylnaphthalene <=> 1-Naphthaldehyde. 1-Hydroxymethylnaphthalene + NAD+ <=> 1-Naphthaldehyde + NADH + H+ (R06917, EC 1.1.1.1). Catalysed by alcohol dehydrogenase: K1I37_00955; S-(hydroxymethyl)glutathione dehydrogenase / alcohol dehydrogenase: K1I37_06880; alcohol dehydrogenase, propanol-preferring: K1I37_18425.
  (2-Naphthyl)methanol <=> 2-Naphthaldehyde. (2-Naphthyl)methanol + NAD+ <=> 2-Naphthaldehyde + NADH + H+ (R06927, EC 1.1.1.1). Catalysed by alcohol dehydrogenase: K1I37_00955; S-(hydroxymethyl)glutathione dehydrogenase / alcohol dehydrogenase: K1I37_06880; alcohol dehydrogenase, propanol-preferring: K1I37_18425.
  2-Phenylacetamide <=> Phenylacetic acid. 2-Phenylacetamide + H2O <=> Phenylacetic acid + Ammonia (R02540, EC 3.5.1.4). Catalysed by amidase: K1I37_05880, K1I37_07110.
  Phenylacetonitrile <=> Phenylacetic acid. Phenylacetonitrile + 2 H2O <=> Phenylacetic acid + Ammonia (R07855, EC 3.5.5.1). Catalysed by nitrilase: K1I37_07980.
  Benzonitrile <=> Benzoate. Benzonitrile + 2 H2O <=> Benzoate + Ammonia (R05591, EC 3.5.5.1). Catalysed by nitrilase: K1I37_07980.
  Benzamide <=> Benzoate. Benzamide + H2O <=> Benzoate + Ammonia (R05590, EC 3.5.1.4). Catalysed by amidase: K1I37_05880, K1I37_07110.
  5-Fluoromuconolactone <=> 2-Maleylacetate. 5-Fluoromuconolactone + H2O <=> 2-Maleylacetate + Hydrofluoric acid (R08120, EC 3.1.1.45). Catalysed by carboxymethylenebutenolidase: K1I37_19620.
  4-Fluoromuconolactone <=> 2-Maleylacetate. 4-Fluoromuconolactone + H2O <=> 2-Maleylacetate + Hydrofluoric acid (R08121, EC 3.1.1.45). Catalysed by carboxymethylenebutenolidase: K1I37_19620.
  2,3,5-Trichlorodienelactone <=> 2,3,5-Trichloromaleylacetate. 2,3,5-Trichlorodienelactone + H2O <=> 2,3,5-Trichloromaleylacetate (R09136, EC 3.1.1.45). Catalysed by carboxymethylenebutenolidase: K1I37_19620.
  3-Chloro-2-methyldienelactone <=> 3-Chloro-2-methylmaleylacetate. 3-Chloro-2-methyldienelactone + H2O <=> 3-Chloro-2-methylmaleylacetate (R09220, EC 3.1.1.45). Catalysed by carboxymethylenebutenolidase: K1I37_19620.
  2-Chloro-5-methyl-cis-dienelactone <=> 2-Chloro-5-methylmaleylacetate. 2-Chloro-5-methyl-cis-dienelactone + H2O <=> 2-Chloro-5-methylmaleylacetate (R09222, EC 3.1.1.45). Catalysed by carboxymethylenebutenolidase: K1I37_19620.
  1D-chiro-Inositol <=> 1-Keto-D-chiro-inositol. 1D-chiro-Inositol + NAD+ <=> 1-Keto-D-chiro-inositol + NADH + H+ (R09951, EC 1.1.1.369). Catalysed by myo-inositol 2-dehydrogenase / D-chiro-inositol 1-dehydrogenase: K1I37_13295.
  1-Keto-D-chiro-inositol <=> 2,4,6/3,5-Pentahydroxycyclohexanone (R09952, EC 5.3.99.11). Catalysed by 2-keto-myo-inositol isomerase: iolI (K1I37_13285).
  Methanesulfonic acid <=> Sulfite. Methanesulfonic acid + Reduced FMN + Oxygen <=> FMN + Sulfite + H2O + Formaldehyde (R10206, EC 1.14.14.34, 1.14.14.5). Catalysed by FMN reductase: ssuE (K1I37_05750), K1I37_13965; alkanesulfonate monooxygenase: ssuD (K1I37_05760).
  2-Furoate <=> 2-Furoyl-CoA. ATP + 2-Furoate + CoA <=> AMP + Diphosphate + 2-Furoyl-CoA (R02986, EC 6.2.1.31). Catalysed by 2-furoate---CoA ligase: K1I37_09590.
  4-Hydroxy-3-methylbenzaldehyde <=> 4-Hydroxy-3-methylbenzoate. 4-Hydroxy-3-methylbenzaldehyde + NADP+ + H2O <=> 4-Hydroxy-3-methylbenzoate + NADPH + H+ (R11195, EC 1.2.1.96). Catalysed by 4-hydroxybenzaldehyde dehydrogenase (NADP+): K1I37_11200.
  3,24-Dioxocholest-4-en-26-oyl-CoA <=> 3-Oxochol-4-en-24-oyl-CoA. 3,24-Dioxocholest-4-en-26-oyl-CoA + CoA <=> 3-Oxochol-4-en-24-oyl-CoA + Propanoyl-CoA (R13467, EC 2.3.1.16). Catalysed by acetyl-CoA acyltransferase: K1I37_08035.
  3,22-Dioxochol-4-en-24-oyl-CoA <=> 3-Oxopregnene-20-carboxyl-CoA. 3,22-Dioxochol-4-en-24-oyl-CoA + CoA <=> 3-Oxopregnene-20-carboxyl-CoA + Acetyl-CoA (R13471, EC 2.3.1.16). Catalysed by acetyl-CoA acyltransferase: K1I37_08035.
  3-[(3aS,4S,5R,7aS)-5-Hydroxy-7a-methyl-1-oxooctahydro-1H-inden-4-yl]-3-oxopropanoyl-CoA <=> (3aS,4S,5R,7aS)-5-Hydroxy-7a-methyl-1-oxooctahydro-1H-indene-4-carboxyl-CoA + Acetyl-CoA. 3-[(3aS,4S,5R,7aS)-5-Hydroxy-7a-methyl-1-oxooctahydro-1H-inden-4-yl]-3-oxopropanoyl-CoA + CoA <=> (3aS,4S,5R,7aS)-5-Hydroxy-7a-methyl-1-oxooctahydro-1H-indene-4-carboxyl-CoA + Acetyl-CoA (R13479, EC 2.3.1.16). Catalysed by acetyl-CoA acyltransferase: K1I37_08035.
  9-Carboxy-6-methyl-3,7-dioxononanoyl-CoA <=> 7-Carboxy-4-methyl-5-oxoheptanoyl-CoA. 9-Carboxy-6-methyl-3,7-dioxononanoyl-CoA + CoA <=> 7-Carboxy-4-methyl-5-oxoheptanoyl-CoA + Acetyl-CoA (R13483, EC 2.3.1.16). Catalysed by acetyl-CoA acyltransferase: K1I37_08035.

Modules complete in this genome
  Pentose phosphate pathway, non-oxidative phase, fructose-6P => ribose-5P (M00007)
  Assimilatory sulfate reduction, sulfate => H2S (M00176)
  Galacturonate degradation, bacteria, galacturonate => pyruvate + glyceraldehyde-3P (M00631)
  Catechol meta-cleavage, catechol => acetyl-CoA / 4-methylcatechol => propanoyl-CoA (M00569)
  Pentose phosphate pathway, archaea, fructose-6P => ribose-5P (M00580)
  CAM (Crassulacean acid metabolism), dark (M00168)
  Methylcitrate cycle (M00982)
